A KEGG organism pathway
Organism: Pyrus communis (pear) (Eukaryotes > Plants > Eudicots > Rose family)
Derived from the reference map by orthology, which does not show that the pathway is active here.
Only part of this genome's gene assignments is listed here. (part 1 of 3)

Reaction sequence 1 (genes listed for only part of it)
1) Chorismate <=> Isochorismate (R01717, EC 5.4.4.2). Catalysed by menaquinone-specific isochorismate synthase: 137711169; isochorismate synthase / 2-succinyl-5-enolpyruvyl-6-hydroxy-3-cyclohexene-1-carboxylate synthase / 2-succinyl-6-hydroxy-2,4-cyclohexadiene-1-carboxylate synthase / o-succinylbenzoate synthase: PHYLLO (137731431).
2) Isochorismate <=> 2-Succinyl-5-enolpyruvyl-6-hydroxy-3-cyclohexene-1-carboxylate. Isochorismate + 2-Oxoglutarate <=> 2-Succinyl-5-enolpyruvyl-6-hydroxy-3-cyclohexene-1-carboxylate + CO2 (R08165, EC 2.2.1.9). Catalysed by isochorismate synthase / 2-succinyl-5-enolpyruvyl-6-hydroxy-3-cyclohexene-1-carboxylate synthase / 2-succinyl-6-hydroxy-2,4-cyclohexadiene-1-carboxylate synthase / o-succinylbenzoate synthase: PHYLLO.
3) 2-Succinyl-5-enolpyruvyl-6-hydroxy-3-cyclohexene-1-carboxylate <=> (1R,6R)-6-Hydroxy-2-succinylcyclohexa-2,4-diene-1-carboxylate. 2-Succinyl-5-enolpyruvyl-6-hydroxy-3-cyclohexene-1-carboxylate <=> (1R,6R)-6-Hydroxy-2-succinylcyclohexa-2,4-diene-1-carboxylate + Pyruvate (R08166, EC 4.2.99.20). Catalysed by isochorismate synthase / 2-succinyl-5-enolpyruvyl-6-hydroxy-3-cyclohexene-1-carboxylate synthase / 2-succinyl-6-hydroxy-2,4-cyclohexadiene-1-carboxylate synthase / o-succinylbenzoate synthase: PHYLLO.
4) (1R,6R)-6-Hydroxy-2-succinylcyclohexa-2,4-diene-1-carboxylate <=> 2-Succinylbenzoate. 2-Succinylbenzoate + H2O <=> (1R,6R)-6-Hydroxy-2-succinylcyclohexa-2,4-diene-1-carboxylate (R04031, EC 4.2.1.113). Catalysed by isochorismate synthase / 2-succinyl-5-enolpyruvyl-6-hydroxy-3-cyclohexene-1-carboxylate synthase / 2-succinyl-6-hydroxy-2,4-cyclohexadiene-1-carboxylate synthase / o-succinylbenzoate synthase: PHYLLO.
5) 2-Succinylbenzoate <=> 2-Succinylbenzoyl-CoA. ATP + 2-Succinylbenzoate + CoA <=> AMP + Diphosphate + 2-Succinylbenzoyl-CoA (R04030, EC 6.2.1.26). Catalysed by o-succinylbenzoate---CoA ligase: AAE14 (137729185).
6) 2-Succinylbenzoyl-CoA <=> 1,4-Dihydroxy-2-naphthoyl-CoA. 2-Succinylbenzoyl-CoA <=> 1,4-Dihydroxy-2-naphthoyl-CoA + H2O (R07263, EC 4.1.3.36). Catalysed by naphthoate synthase: ECHID (137731975).
7) 1,4-Dihydroxy-2-naphthoyl-CoA <=> 1,4-Dihydroxy-2-naphthoate. Reaction R07262.
8) 1,4-Dihydroxy-2-naphthoate => 2-Carboxy-1,4-naphthoquinone. Reaction R12254.
9) 2-Carboxy-1,4-naphthoquinone + Phytyl diphosphate <=> 2-Phytyl-1,4-naphthoquinone. Phytyl diphosphate + 2-Carboxy-1,4-naphthoquinone <=> 2-Phytyl-1,4-naphthoquinone + Diphosphate + CO2 (R12255, EC 2.5.1.130). Catalysed by 2-carboxy-1,4-naphthoquinone phytyltransferase: ABC4 (137728825).
10) 2-Phytyl-1,4-naphthoquinone <=> Demethylphylloquinol. 2-Phytyl-1,4-naphthoquinone + NADPH + H+ <=> Demethylphylloquinol + NADP+ (R11061, EC 1.6.5.12). Catalysed by demethylphylloquinone reductase: NDC1 (137722936).
11) Demethylphylloquinol <=> Phylloquinol. Demethylphylloquinol + S-Adenosyl-L-methionine <=> Phylloquinol + S-Adenosyl-L-homocysteine (R04994, EC 2.1.1.329). Catalysed by demethylphylloquinol methyltransferase: 137731599.

Reaction sequence 2 (genes listed for only part of it)
1) L-Phenylalanine <=> trans-Cinnamate. Reaction R00697.
2) trans-Cinnamate <=> 4-Coumarate. Reaction R02253.
3) New starting compound: L-Tyrosine <=> 4-Coumarate. Reaction R00737.
4) 4-Coumarate <=> p-Coumaroyl-CoA. ATP + 4-Coumarate + CoA <=> AMP + Diphosphate + p-Coumaroyl-CoA (R01616, EC 6.2.1.12). Catalysed by 4-coumarate--CoA ligase: 137716559, 137737534.
5) p-Coumaroyl-CoA <=> 4-Hydroxycinnamyl aldehyde. Reaction R01615.
6) 4-Hydroxycinnamyl aldehyde <=> 4-Coumaryl alcohol. 4-Hydroxycinnamyl aldehyde + NADPH + H+ <=> 4-Coumaryl alcohol + NADP+ (R07437, EC 1.1.1.195). Catalysed by cinnamyl-alcohol dehydrogenase: 137725740.
7) From the product of step 4: p-Coumaroyl-CoA <=> 4-Coumaroylshikimate. p-Coumaroyl-CoA + Shikimate <=> CoA + 4-Coumaroylshikimate (R02416, EC 2.3.1.133). Catalysed by shikimate O-hydroxycinnamoyltransferase: 137709566, GLC (137723486), 137723664, 137736465, 137738139, 137738389, 137740396, 137749539.
8) 4-Coumaroylshikimate <=> 5-O-Caffeoylshikimic acid. Reaction R06582.
9) 5-O-Caffeoylshikimic acid <=> Caffeoyl-CoA. 5-O-Caffeoylshikimic acid + CoA <=> Caffeoyl-CoA + Shikimate (R07433, EC 2.3.1.133). Catalysed by shikimate O-hydroxycinnamoyltransferase: 137709566, GLC, 137723664, 137736465, 137738139, 137738389, 137740396, 137749539.
10) Caffeoyl-CoA <=> Feruloyl-CoA. S-Adenosyl-L-methionine + Caffeoyl-CoA <=> S-Adenosyl-L-homocysteine + Feruloyl-CoA (R01942, EC 2.1.1.104). Catalysed by caffeoyl-CoA O-methyltransferase: 137725628.
11) Feruloyl-CoA <=> Coniferyl aldehyde. Reaction R02193.
12) Coniferyl aldehyde <=> Coniferyl alcohol. Coniferyl alcohol + NADP+ <=> Coniferyl aldehyde + NADPH + H+ (R02593, EC 1.1.1.195). Catalysed by cinnamyl-alcohol dehydrogenase: 137725740.
13) From the product of step 11: Coniferyl aldehyde <=> 5-Hydroxyconiferaldehyde. Reaction R06572.
14) 5-Hydroxyconiferaldehyde <=> Sinapoyl aldehyde. 5-Hydroxyconiferaldehyde + S-Adenosyl-L-methionine <=> Sinapoyl aldehyde + S-Adenosyl-L-homocysteine (R06576, EC 2.1.1.68). Catalysed by caffeic acid 3-O-methyltransferase / acetylserotonin O-methyltransferase / flavone 3'-O-methyltransferase: 137720306, 137720307, 137721282, 137721523, 137733844, 137735295.
15) Sinapoyl aldehyde <=> Sinapyl alcohol. Sinapyl alcohol + NADP+ <=> Sinapoyl aldehyde + NADPH + H+ (R03918, EC 1.1.1.195). Catalysed by cinnamyl-alcohol dehydrogenase: 137725740.

Reaction sequence 3 (genes listed for only part of it)
1) L-Aspartate <=> 4-Phospho-L-aspartate. Reaction R00480.
2) 4-Phospho-L-aspartate <=> L-Aspartate 4-semialdehyde. L-Aspartate 4-semialdehyde + Orthophosphate + NADP+ <=> 4-Phospho-L-aspartate + NADPH + H+ (R02291, EC 1.2.1.11). Catalysed by aspartate-semialdehyde dehydrogenase: 137732357, 137736360.
3) L-Aspartate 4-semialdehyde <=> (2S,4S)-4-Hydroxy-2,3,4,5-tetrahydrodipicolinate. L-Aspartate 4-semialdehyde + Pyruvate <=> (2S,4S)-4-Hydroxy-2,3,4,5-tetrahydrodipicolinate + H2O (R10147, EC 4.3.3.7). Catalysed by 4-hydroxy-tetrahydrodipicolinate synthase: DHDPS2 (137748789).
4) (2S,4S)-4-Hydroxy-2,3,4,5-tetrahydrodipicolinate <=> 2,3,4,5-Tetrahydrodipicolinate. 2,3,4,5-Tetrahydrodipicolinate + NAD+ + H2O <=> (2S,4S)-4-Hydroxy-2,3,4,5-tetrahydrodipicolinate + NADH + H+ (R04198, EC 1.17.1.8). Catalysed by 4-hydroxy-tetrahydrodipicolinate reductase: 137718702. Alternatively: 2,3,4,5-Tetrahydrodipicolinate + NADP+ + H2O <=> (2S,4S)-4-Hydroxy-2,3,4,5-tetrahydrodipicolinate + NADPH + H+ (R04199, EC 1.17.1.8). Catalysed by 4-hydroxy-tetrahydrodipicolinate reductase: 137718702.
5) 2,3,4,5-Tetrahydrodipicolinate <=> LL-2,6-Diaminoheptanedioate. LL-2,6-Diaminoheptanedioate + 2-Oxoglutarate <=> 2,3,4,5-Tetrahydrodipicolinate + L-Glutamate + H2O (R07613, EC 2.6.1.83). Catalysed by LL-diaminopimelate aminotransferase: 137730278.
6) LL-2,6-Diaminoheptanedioate <=> meso-2,6-Diaminoheptanedioate (R02735, EC 5.1.1.7). Catalysed by diaminopimelate epimerase: 137744952.
7) meso-2,6-Diaminoheptanedioate <=> L-Lysine. meso-2,6-Diaminoheptanedioate <=> L-Lysine + CO2 (R00451, EC 4.1.1.20). Catalysed by diaminopimelate decarboxylase: 137725821, 137727985.

Reaction sequence 4 (genes listed for only part of it)
1) GTP <=> 2,5-Diamino-6-(5-phospho-D-ribosylamino)pyrimidin-4(3H)-one. GTP + 4 H2O <=> Formate + 2,5-Diamino-6-(5-phospho-D-ribosylamino)pyrimidin-4(3H)-one + 2 Orthophosphate (R00425, EC 3.5.4.25). Catalysed by 3,4-dihydroxy 2-butanone 4-phosphate synthase / GTP cyclohydrolase II: RIBA3 (137716489), 137720478.
2) 2,5-Diamino-6-(5-phospho-D-ribosylamino)pyrimidin-4(3H)-one <=> 5-Amino-6-(5'-phosphoribosylamino)uracil. Reaction R03459.
3) 5-Amino-6-(5'-phosphoribosylamino)uracil <=> 5-Amino-6-(5'-phospho-D-ribitylamino)uracil. Reaction R03458.
4) 5-Amino-6-(5'-phospho-D-ribitylamino)uracil <=> 5-Amino-6-(1-D-ribitylamino)uracil. 5-Amino-6-(5'-phospho-D-ribitylamino)uracil + H2O <=> 5-Amino-6-(1-D-ribitylamino)uracil + Orthophosphate (R07280, EC 3.1.3.104). Catalysed by FMN hydrolase / 5-amino-6-(5-phospho-D-ribitylamino)uracil phosphatase: 137745974; 5-amino-6-(5-phospho-D-ribitylamino)uracil phosphatase: 137710608.
5) New starting compound: D-Ribulose 5-phosphate <=> L-3,4-Dihydroxybutan-2-one 4-phosphate. D-Ribulose 5-phosphate <=> L-3,4-Dihydroxybutan-2-one 4-phosphate + Formate (R07281, EC 4.1.99.12). Catalysed by 3,4-dihydroxy 2-butanone 4-phosphate synthase / GTP cyclohydrolase II: RIBA3, 137720478.
6) 5-Amino-6-(1-D-ribitylamino)uracil + L-3,4-Dihydroxybutan-2-one 4-phosphate <=> 6,7-Dimethyl-8-(D-ribityl)lumazine. 5-Amino-6-(1-D-ribitylamino)uracil + L-3,4-Dihydroxybutan-2-one 4-phosphate <=> 6,7-Dimethyl-8-(D-ribityl)lumazine + 2 H2O + Orthophosphate (R04457, EC 2.5.1.78). Catalysed by 6,7-dimethyl-8-ribityllumazine synthase: COS1 (137718713).
7) 6,7-Dimethyl-8-(D-ribityl)lumazine <=> Riboflavin. Reaction R00066.
8) Riboflavin <=> FMN. ATP + Riboflavin <=> ADP + FMN (R00549, EC 2.7.1.26). Catalysed by riboflavin kinase / FMN hydrolase: 137709391, FMN/FHY (137727568), 137740699.
9) FMN <=> FAD. ATP + FMN <=> Diphosphate + FAD (R00161, EC 2.7.7.2). Catalysed by FAD synthetase: 137731881.

Reaction sequence 5 (genes listed for only part of it)
1) Phosphoenolpyruvate + D-Erythrose 4-phosphate <=> 2-Dehydro-3-deoxy-D-arabino-heptonate 7-phosphate. Reaction R01826.
2) 2-Dehydro-3-deoxy-D-arabino-heptonate 7-phosphate <=> 3-Dehydroquinate. 2-Dehydro-3-deoxy-D-arabino-heptonate 7-phosphate <=> 3-Dehydroquinate + Orthophosphate (R03083, EC 4.2.3.4). Catalysed by 3-dehydroquinate synthase: 137738632.
3) 3-Dehydroquinate <=> 3-Dehydroshikimate. 3-Dehydroquinate <=> 3-Dehydroshikimate + H2O (R03084, EC 4.2.1.10). Catalysed by 3-dehydroquinate dehydratase / shikimate dehydrogenase: 137720070.
4) 3-Dehydroshikimate <=> Shikimate. Shikimate + NADP+ <=> 3-Dehydroshikimate + NADPH + H+ (R02413, EC 1.1.1.25). Catalysed by 3-dehydroquinate dehydratase / shikimate dehydrogenase: 137720070.
5) Shikimate <=> Shikimate 3-phosphate. ATP + Shikimate <=> ADP + Shikimate 3-phosphate (R02412, EC 2.7.1.71). Catalysed by shikimate kinase: SK1 (137740070).
6) Shikimate 3-phosphate <=> 5-O-(1-Carboxyvinyl)-3-phosphoshikimate. Reaction R03460.
7) 5-O-(1-Carboxyvinyl)-3-phosphoshikimate <=> Chorismate. Reaction R01714.

Reaction sequence 6 (genes listed for only part of it)
1) Chorismate <=> Anthranilate. Chorismate + Ammonia <=> Anthranilate + Pyruvate + H2O (R00985, EC 4.1.3.27). Catalysed by anthranilate synthase component I: 137741656. Alternatively: Chorismate + L-Glutamine <=> Anthranilate + Pyruvate + L-Glutamate (R00986, EC 4.1.3.27). Catalysed by anthranilate synthase component I: 137741656.
2) Anthranilate <=> N-(5-Phospho-D-ribosyl)anthranilate. Reaction R01073.
3) N-(5-Phospho-D-ribosyl)anthranilate <=> 1-(2-Carboxyphenylamino)-1-deoxy-D-ribulose 5-phosphate (R03509, EC 5.3.1.24). Catalysed by phosphoribosylanthranilate isomerase: 137735388.
4) 1-(2-Carboxyphenylamino)-1-deoxy-D-ribulose 5-phosphate <=> Indoleglycerol phosphate. Reaction R03508.
5) Indoleglycerol phosphate <=> L-Tryptophan. L-Serine + Indoleglycerol phosphate <=> L-Tryptophan + D-Glyceraldehyde 3-phosphate + H2O (R02722, EC 4.2.1.20). Catalysed by tryptophan synthase alpha chain: 137730129; tryptophan synthase beta chain: TSBTYPE2 (137708585).

Reaction sequence 7 (genes listed for only part of it)
1) Acetyl-CoA <=> Acetoacetyl-CoA. Reaction R00238.
2) Acetoacetyl-CoA + Acetyl-CoA <=> (S)-3-Hydroxy-3-methylglutaryl-CoA. (S)-3-Hydroxy-3-methylglutaryl-CoA + CoA <=> Acetyl-CoA + H2O + Acetoacetyl-CoA (R01978, EC 2.3.3.10). Catalysed by hydroxymethylglutaryl-CoA synthase: 137722912.
3) (S)-3-Hydroxy-3-methylglutaryl-CoA <=> (R)-Mevalonate. (R)-Mevalonate + CoA + 2 NADP+ <=> (S)-3-Hydroxy-3-methylglutaryl-CoA + 2 NADPH + 2 H+ (R02082, EC 1.1.1.34). Catalysed by hydroxymethylglutaryl-CoA reductase (NADPH): 137727986.
4) (R)-Mevalonate <=> (R)-5-Phosphomevalonate. ATP + (R)-Mevalonate <=> ADP + (R)-5-Phosphomevalonate (R02245, EC 2.7.1.36). Catalysed by mevalonate kinase: 137723553, 137745268.
5) (R)-5-Phosphomevalonate <=> (R)-5-Diphosphomevalonate. ATP + (R)-5-Phosphomevalonate <=> ADP + (R)-5-Diphosphomevalonate (R03245, EC 2.7.4.2). Catalysed by phosphomevalonate kinase: 137740170.
6) (R)-5-Diphosphomevalonate <=> Isopentenyl diphosphate. Reaction R01121.
7) Isopentenyl diphosphate <=> Dimethylallyl diphosphate. Reaction R01123.

Reaction sequence 8
1) Dimethylallyl diphosphate + Isopentenyl diphosphate <=> Geranyl diphosphate. Dimethylallyl diphosphate + Isopentenyl diphosphate <=> Diphosphate + Geranyl diphosphate (R01658, EC 2.5.1.1). Catalysed by farnesyl diphosphate synthase: 137715201, 137722672, 137729039, 137742655; geranylgeranyl diphosphate synthase, type II: 137708312; geranyl diphosphate synthase: 137724597.
2) Geranyl diphosphate + Isopentenyl diphosphate <=> trans,trans-Farnesyl diphosphate. Geranyl diphosphate + Isopentenyl diphosphate <=> Diphosphate + trans,trans-Farnesyl diphosphate (R02003, EC 2.5.1.10). Catalysed by farnesyl diphosphate synthase: 137715201, 137722672, 137729039, 137742655; geranylgeranyl diphosphate synthase, type II: 137708312.
3) trans,trans-Farnesyl diphosphate + Isopentenyl diphosphate <=> Geranylgeranyl diphosphate. trans,trans-Farnesyl diphosphate + Isopentenyl diphosphate <=> Diphosphate + Geranylgeranyl diphosphate (R02061, EC 2.5.1.29). Catalysed by geranylgeranyl diphosphate synthase, type II: 137708312.

Reaction sequence 9 (genes listed for only part of it)
1) L-Phenylalanine <=> trans-Cinnamate. Reaction R00697.
2) trans-Cinnamate <=> 4-Coumarate. Reaction R02253.
3) 4-Coumarate <=> p-Coumaroyl-CoA. Reaction R01616 (137716559, 137737534), as in step 4 of reaction sequence 2.
4) p-Coumaroyl-CoA <=> Naringenin chalcone. p-Coumaroyl-CoA + 3 Malonyl-CoA <=> Naringenin chalcone + 4 CoA + 3 CO2 (R01613, EC 2.3.1.74). Catalysed by chalcone synthase: 137722301, 137722404.
5) Naringenin chalcone <=> Naringenin. Naringenin <=> Naringenin chalcone (R02446, EC 5.5.1.6). Catalysed by chalcone isomerase: 137734420.

Reaction sequence 10 (genes listed for only part of it)
1) 3-Methyl-2-oxobutanoic acid + Acetyl-CoA <=> alpha-Isopropylmalate. Reaction R01213.
2) alpha-Isopropylmalate <=> (2R,3S)-3-Isopropylmalate. alpha-Isopropylmalate <=> 2-Isopropylmaleate + H2O (R03968, EC 4.2.1.33). Catalysed by 3-isopropylmalate/(R)-2-methylmalate dehydratase large subunit: 137737090. Then: (2R,3S)-3-Isopropylmalate <=> 2-Isopropylmaleate + H2O (R04001, EC 4.2.1.33). Catalysed by 3-isopropylmalate/(R)-2-methylmalate dehydratase large subunit: 137737090.
3) (2R,3S)-3-Isopropylmalate => 4-Methyl-2-oxopentanoate. (2R,3S)-3-Isopropylmalate + NAD+ <=> (2S)-2-Isopropyl-3-oxosuccinate + NADH + H+ (R04426, EC 1.1.1.85). Catalysed by 3-isopropylmalate dehydrogenase: 137707477. Then: 4-Methyl-2-oxopentanoate + CO2 <=> (2S)-2-Isopropyl-3-oxosuccinate (R01652). Non-enzymatic.

Reaction sequence 11
1) L-Serine <=> O-Acetyl-L-serine. L-Serine + Acetyl-CoA <=> O-Acetyl-L-serine + CoA (R00586, EC 2.3.1.30). Catalysed by serine O-acetyltransferase: 137746780.
2) O-Acetyl-L-serine + Hydrogen sulfide <=> L-Cysteine. O-Acetyl-L-serine + Hydrogen sulfide <=> L-Cysteine + Acetate (R00897, EC 2.5.1.47). Catalysed by cysteine synthase: 137722421, 137737118; L-3-cyanoalanine synthase/ cysteine synthase: 137734919.

Reaction sequence 12 (genes listed for only part of it)
1) Naringenin <=> Dihydrokaempferol. Reaction R02444.
2) Dihydrokaempferol <=> cis-3,4-Leucopelargonidin. cis-3,4-Leucopelargonidin + NADP+ <=> Dihydrokaempferol + NADPH + H+ (R03123, EC 1.1.1.219). Catalysed by bifunctional dihydroflavonol 4-reductase/flavanone 4-reductase: 137734838.
3) cis-3,4-Leucopelargonidin <=> Pelargonidin. cis-3,4-Leucopelargonidin + 2-Oxoglutarate + Oxygen <=> Pelargonidin + Succinate + CO2 + 2 H2O (R04276, EC 1.14.20.4). Catalysed by anthocyanidin synthase: 137710443.

Reaction sequence 13 (genes listed for only part of it)
1) Lycopene <=> gamma-Carotene (R05341, EC 5.5.1.19). Catalysed by lycopene beta-cyclase: LYC (137713038).
2) gamma-Carotene <=> beta-Carotene (R03824, EC 5.5.1.19). Catalysed by lycopene beta-cyclase: LYC.
3) beta-Carotene <=> beta-Cryptoxanthin. Reaction R07558.
4) beta-Cryptoxanthin <=> Zeaxanthin. Reaction R07559.

Reaction sequence 14 (genes listed for only part of it)
1) D-Ribulose 1,5-bisphosphate <=> 2-Phosphoglycolate + 3-Phospho-D-glycerate. D-Ribulose 1,5-bisphosphate + Oxygen <=> 3-Phospho-D-glycerate + 2-Phosphoglycolate (R03140, EC 4.1.1.39). Catalysed by ribulose-bisphosphate carboxylase small chain: 137737460, 137740323, 137740324, 137749450.
2) 2-Phosphoglycolate <=> Glycolate. 2-Phosphoglycolate + H2O <=> Glycolate + Orthophosphate (R01334, EC 3.1.3.18). Catalysed by phosphoglycolate phosphatase: 137722661.
3) Glycolate + Oxygen <=> Glyoxylate + Hydrogen peroxide (R00475, EC 1.1.3.15). Catalysed by (S)-2-hydroxy-acid oxidase: 137724474, 137729915.
4) Hydrogen peroxide <=> Oxygen. 2 Hydrogen peroxide <=> Oxygen + 2 H2O (R00009, EC 1.11.1.6). Catalysed by catalase: 137710529, 137710531.
5) From the product of step 3: Glyoxylate + L-Glutamate <=> 2-Oxoglutarate + Glycine. Glycine + 2-Oxoglutarate <=> Glyoxylate + L-Glutamate (R00372, EC 2.6.1.44). Catalysed by alanine-glyoxylate transaminase / (R)-3-amino-2-methylpropionate-pyruvate transaminase: 137723814, AGT2 (137740145); alanine-glyoxylate transaminase / serine-glyoxylate transaminase / serine-pyruvate transaminase: 137715771.
Alternative to step 5: Glyoxylate => Glycine. L-Alanine + Glyoxylate <=> Pyruvate + Glycine (R00369, EC 2.6.1.44). Catalysed by alanine-glyoxylate transaminase / (R)-3-amino-2-methylpropionate-pyruvate transaminase: 137723814, AGT2; alanine-glyoxylate transaminase / serine-glyoxylate transaminase / serine-pyruvate transaminase: 137715771.
6) Glycine <=> L-Serine. Reaction R00945.
7) L-Serine + Glyoxylate <=> Hydroxypyruvate + Glycine (R00588, EC 2.6.1.45). Catalysed by alanine-glyoxylate transaminase / serine-glyoxylate transaminase / serine-pyruvate transaminase: 137715771.
8) Hydroxypyruvate <=> D-Glycerate. D-Glycerate + NAD+ <=> Hydroxypyruvate + NADH + H+ (R01388, EC 1.1.1.81). Catalysed by glyoxylate/hydroxypyruvate reductase: 137735389. Alternatively: D-Glycerate + NADP+ <=> Hydroxypyruvate + NADPH + H+ (R01392, EC 1.1.1.79, 1.1.1.81). Catalysed by glyoxylate/hydroxypyruvate reductase: 137735389.
9) D-Glycerate <=> 3-Phospho-D-glycerate. ATP + D-Glycerate <=> ADP + 3-Phospho-D-glycerate (R01514, EC 2.7.1.31). Catalysed by D-glycerate 3-kinase: 137707894.
10) From the product of step 7: Glycine <=> Ammonia. Reaction R01221.

Reaction sequence 15 (genes listed for only part of it)
1) Phytyl diphosphate + Homogentisate <=> 2-Methyl-6-phytylquinol. Reaction R07500.
2) 2-Methyl-6-phytylquinol <=> 2,3-Dimethyl-5-phytylquinol. 2-Methyl-6-phytylquinol + S-Adenosyl-L-methionine <=> 2,3-Dimethyl-5-phytylquinol + S-Adenosyl-L-homocysteine (R07501, EC 2.1.1.295). Catalysed by MPBQ/MSBQ methyltransferase: 137738337.
3) 2,3-Dimethyl-5-phytylquinol <=> gamma-Tocopherol (R07502, EC 5.5.1.24). Catalysed by tocopherol cyclase: 137735076.
4) gamma-Tocopherol <=> alpha-Tocopherol. Reaction R07236.
5) From the product of step 1: 2-Methyl-6-phytylquinol <=> delta-Tocopherol (R07503, EC 5.5.1.24). Catalysed by tocopherol cyclase: 137735076.
6) delta-Tocopherol <=> beta-Tocopherol. Reaction R07504.
7) From the substrate of step 1: Geranylgeranyl diphosphate + Homogentisate <=> 6-Geranylgeranyl-2-methylbenzene-1,4-diol. Reaction R10708.
8) 6-Geranylgeranyl-2-methylbenzene-1,4-diol <=> 6-Geranylgeranyl-2,3-dimethylbenzene-1,4-diol. S-Adenosyl-L-methionine + 6-Geranylgeranyl-2-methylbenzene-1,4-diol <=> S-Adenosyl-L-homocysteine + 6-Geranylgeranyl-2,3-dimethylbenzene-1,4-diol (R10710, EC 2.1.1.295). Catalysed by MPBQ/MSBQ methyltransferase: 137738337.
9) 6-Geranylgeranyl-2,3-dimethylbenzene-1,4-diol <=> gamma-Tocotrienol. gamma-Tocotrienol <=> 6-Geranylgeranyl-2,3-dimethylbenzene-1,4-diol (R10624, EC 5.5.1.24). Catalysed by tocopherol cyclase: 137735076.
10) gamma-Tocotrienol <=> alpha-Tocotrienol. Reaction R10491.
11) From the product of step 7: 6-Geranylgeranyl-2-methylbenzene-1,4-diol <=> delta-Tocotrienol. delta-Tocotrienol <=> 6-Geranylgeranyl-2-methylbenzene-1,4-diol (R10623, EC 5.5.1.24). Catalysed by tocopherol cyclase: 137735076.
12) delta-Tocotrienol <=> beta-Tocotrienol. Reaction R10492.

Reaction sequence 16 (genes listed for only part of it)
1) D-Fructose 6-phosphate <=> D-Mannose 6-phosphate. Reaction R00772.
2) D-Mannose 6-phosphate <=> D-Mannose 1-phosphate (R01818, EC 5.4.2.8). Catalysed by phosphomannomutase: 137719679, 137735013.
3) D-Mannose 1-phosphate <=> GDP-mannose. GTP + D-Mannose 1-phosphate <=> Diphosphate + GDP-mannose (R00885, EC 2.7.7.13). Catalysed by mannose-1-phosphate guanylyltransferase: 137707939.
4) GDP-mannose <=> GDP-L-galactose (R00889, EC 5.1.3.18). Catalysed by GDP-D-mannose 3', 5'-epimerase: 137745129.
5) GDP-L-galactose <=> beta-L-Galactose 1-phosphate. Reaction R07678.
6) beta-L-Galactose 1-phosphate <=> L-Galactose. Reaction R07674.
7) L-Galactose <=> L-Galactono-1,4-lactone. Reaction R07675.
8) L-Galactono-1,4-lactone <=> Ascorbate. L-Galactono-1,4-lactone + 2 Ferricytochrome c <=> Ascorbate + 2 Ferrocytochrome c + 2 H+ (R00640, EC 1.3.2.3). Catalysed by L-galactono-1,4-lactone dehydrogenase: 137712835.

Reaction sequence 17 (genes listed for only part of it)
1) D-Glucose 1-phosphate <=> ADP-glucose. ATP + D-Glucose 1-phosphate <=> Diphosphate + ADP-glucose (R00948, EC 2.7.7.27). Catalysed by glucose-1-phosphate adenylyltransferase: 137707533, 137707720, 137718224, 137720199, 137725699, 137727798, APL1 (137731275), 137739855.
2) ADP-glucose <=> Amylose. ADP-glucose + Amylose <=> ADP + Amylose (R02421, EC 2.4.1.21, 2.4.1.242). Catalysed by starch synthase: 137739765; granule-bound starch synthase: 137711172.
3) Amylose <=> Starch (R02110, EC 2.4.1.18). Catalysed by 1,4-alpha-glucan branching enzyme: 137713061, 137744950.
4) Starch <=> Maltodextrin. Reaction R11261.
5) Maltodextrin <=> 1-alpha-D-[(1->4)-alpha-D-Glucosyl](n-1)-alpha-D-glucopyranoside. Reaction R01824.
6) 1-alpha-D-[(1->4)-alpha-D-Glucosyl](n-1)-alpha-D-glucopyranoside <=> alpha,alpha-Trehalose. Reaction R11256.

Reaction sequence 18 (genes listed for only part of it)
1) Chorismate <=> Prephenate (R01715, EC 5.4.99.5). Catalysed by chorismate mutase: 137708052, 137736527, 137740378.
2) Prephenate <=> L-Arogenate. Oxaloacetate + L-Arogenate <=> L-Aspartate + Prephenate (R01731, EC 2.6.1.78). Catalysed by bifunctional aspartate aminotransferase and glutamate/aspartate-prephenate aminotransferase: 137720171.
3) L-Arogenate <=> L-Tyrosine. Reaction R00732 or R00733.

Reaction sequence 19
1) p-Coumaroyl-CoA <=> Isoliquiritigenin. p-Coumaroyl-CoA + 3 Malonyl-CoA + NADPH + H+ <=> Isoliquiritigenin + 4 CoA + 3 CO2 + NADP+ + H2O (R06568, EC 2.3.1.170). Catalysed by chalcone synthase: 137722301, 137722404.
2) Isoliquiritigenin <=> Liquiritigenin (R06556, EC 5.5.1.6). Catalysed by chalcone isomerase: 137734420.

Reaction sequence 20 (genes listed for only part of it)
1) Lycopene <=> delta-Carotene. Reaction R06963.
2) delta-Carotene <=> alpha-Carotene (R06962, EC 5.5.1.19). Catalysed by lycopene beta-cyclase: LYC.
3) alpha-Carotene <=> Zeinoxanthin. Reaction R07530.
4) Zeinoxanthin <=> Lutein. Zeinoxanthin + [Reduced NADPH---hemoprotein reductase] + Oxygen <=> Lutein + [Oxidized NADPH---hemoprotein reductase] + H2O (R07531, EC 1.14.14.158). Catalysed by carotenoid epsilon hydroxylase: 137712747.

Reaction sequence 21 (genes listed for only part of it)
1) Violaxanthin <=> Antheraxanthin. Violaxanthin + Ascorbate <=> Antheraxanthin + Dehydroascorbate + H2O (R07178, EC 1.23.5.1). Catalysed by violaxanthin de-epoxidase: NPQ1 (137745481).
2) Antheraxanthin <=> Zeaxanthin. Antheraxanthin + Ascorbate <=> Zeaxanthin + Dehydroascorbate + H2O (R07179, EC 1.23.5.1). Catalysed by violaxanthin de-epoxidase: NPQ1.
3) Zeaxanthin <=> Antheraxanthin. Reaction R06946.
4) Antheraxanthin <=> Violaxanthin. Reaction R06947.

Further reactions
(S)-2,3-Epoxysqualene <=> Cycloartenol (R03200, EC 5.4.99.8). Catalysed by cycloartenol synthase: 137736974.
3beta-Hydroxy-4beta,14alpha-dimethyl-9beta,19-cyclo-5alpha-ergost-24(24(1))-en-4alpha-carboxylate <=> Cycloeucalenone. 3beta-Hydroxy-4beta,14alpha-dimethyl-9beta,19-cyclo-5alpha-ergost-24(24(1))-en-4alpha-carboxylate + NAD+ <=> Cycloeucalenone + NADH + CO2 + H+ (R12371, EC 1.1.1.418). Catalysed by plant 3beta-hydroxysteroid-4alpha-carboxylate 3-dehydrogenase: 137718126, 137733531.
4alpha-Methylfecosterol <=> 24-Methylenelophenol (R07484, EC 5.3.3.5). Catalysed by cholestenol Delta-isomerase: 137737502.
4alpha-Carboxy-stigmasta-7,24(24(1))-dien-3beta-ol <=> Avenastenone. 4alpha-Carboxy-stigmasta-7,24(24(1))-dien-3beta-ol + NAD+ <=> Avenastenone + NADH + CO2 + H+ (R12376, EC 1.1.1.418). Catalysed by plant 3beta-hydroxysteroid-4alpha-carboxylate 3-dehydrogenase: 137718126, 137733531.
3beta-Hydroxyergosta-7,24(24(1))-dien-4alpha-carboxylate <=> Episterone. 3beta-Hydroxyergosta-7,24(24(1))-dien-4alpha-carboxylate + NAD+ <=> Episterone + NADH + CO2 + H+ (R12375, EC 1.1.1.418). Catalysed by plant 3beta-hydroxysteroid-4alpha-carboxylate 3-dehydrogenase: 137718126, 137733531.
trans,trans-Farnesyl diphosphate <=> Presqualene diphosphate. 2 trans,trans-Farnesyl diphosphate <=> Diphosphate + Presqualene diphosphate (R00702, EC 2.5.1.21). Catalysed by farnesyl-diphosphate farnesyltransferase: 137726373, 137728750.
Presqualene diphosphate <=> Squalene. Presqualene diphosphate + NADPH + H+ <=> Diphosphate + Squalene + NADP+ (R02872, EC 2.5.1.21). Catalysed by farnesyl-diphosphate farnesyltransferase: 137726373, 137728750.
(9Z,12Z,15Z)-Octadecatrienoic acid <=> 13(S)-HPOT. (9Z,12Z,15Z)-Octadecatrienoic acid + Oxygen <=> 13(S)-HPOT (R07869, EC 1.13.11.12). Catalysed by lipoxygenase: 137708010, 137726743.
(9S,13S,15Z)-12-Oxophyto-10,15-dienoate <=> (9S,13S,15Z)-12-Oxo-10,11-dihydrophyto-15-enoate. (9S,13S,15Z)-12-Oxo-10,11-dihydrophyto-15-enoate + NADP+ <=> (9S,13S,15Z)-12-Oxophyto-10,15-dienoate + NADPH + H+ (R03401, EC 1.3.1.42). Catalysed by 12-oxophytodienoic acid reductase: 137727723, 137742032.
OPC8-CoA <=> trans-2-Enoyl-OPC8-CoA. OPC8-CoA + FAD <=> trans-2-Enoyl-OPC8-CoA + FADH2 (R07888, EC 1.3.3.6). Catalysed by acyl-CoA oxidase: 137744262.
OPC6-CoA <=> trans-2-Enoyl-OPC6-CoA. OPC6-CoA + FAD <=> trans-2-Enoyl-OPC6-CoA + FADH2 (R07892, EC 1.3.3.6). Catalysed by acyl-CoA oxidase: 137744262.
OPC4-CoA <=> trans-2-Enoyl-OPC4-CoA. OPC4-CoA + FAD <=> trans-2-Enoyl-OPC4-CoA + FADH2 (R07896, EC 1.3.3.6). Catalysed by acyl-CoA oxidase: 137744262.
ent-Copalyl diphosphate <=> ent-Kaurene. ent-Copalyl diphosphate <=> ent-Kaurene + Diphosphate (R05092, EC 4.2.3.19). Catalysed by ent-kaurene synthase: 137729425.
(S)-Scoulerine <=> Isocorypalmine. S-Adenosyl-L-methionine + (S)-Scoulerine <=> S-Adenosyl-L-homocysteine + Isocorypalmine (R03835, EC 2.1.1.117). Catalysed by (S)-scoulerine 9-O-methyltransferase: 137728497, 137728498.

The pathway described above: Biosynthesis of secondary metabolites - Pyrus communis (pear)
KEGG pathway pcox01110
Class: Pathway map
